One subsystem of BPE_RA10 (Devlin-Moyer/macaw), a genome-scale metabolic model of an organism or community that the file does not name: 6 reactions and 8 genes.

1. dihydrolipoamide dehydrogenase;2-ketoglutarate dehydrogenase;2-oxoglutarate dehydrogenase
   2-oxoglutarate + coenzyme A + NAD+ -> CO2 + NADH + succinyl-CoA  (system)
   Genes: BP1124 or BP1125

2. succinyl-CoA:acetate CoA-transferase;acetyl:succinate CoA-transferase;succinyl-CoA:CoA transferase, EC 2.8.3.18
   acetate + succinyl-CoA <-> acetyl-CoA + succinate  (system)
   Genes: BP2031

3. citrate synthase;, EC 2.3.3.16, 2.3.3.1
   acetyl-CoA + oxaloacetate + H2O -> citrate + coenzyme A + H+  (system)
   Genes: BP2358

4. aconitase;citrate hydro-lyase (cis-aconitate-forming);aconitate hydratase;citrate dehydratase;Cytoplasmic aconitate hydratase
   citrate <-> cis-aconitate + H2O  (system)
   Genes: BP2014 or BP2021 or BP2369

5. aconitate hydratase;D-threo-isocitrate hydro-lyase (cis-aconitate-forming);aconitase
   cis-aconitate + H2O <-> D-threo-isocitrate  (system)
   Genes: BP2014 or BP2021

6. fumarase;fumarase B;fumarate hydratase;fumarase C;;fumarase A, EC 4.2.1.2
   (S)-malate <-> fumarate + H2O  (system)
   Genes: BP0248

Subsystem: TCA cycle VII (acetate-producers)